861.4 (emmamglass/ProbioticsAndWomensHealth): Citrate cycle (TCA cycle)
Organism: Fusobacterium ulcerans
4 reactions and 17 genes.
The model file names no subsystems; reactions are grouped by the subsystem or pathway that their identifiers have in BiGG, VMH, KEGG or MetaCyc, so a group may be only a fragment of its pathway.
Gene identifiers with a prefix, such as ful:C4N20_15400, appear to be sequence matches in KEGG and can belong to other species.

1. Fumarate Hydratase (rxn33856_c), EC 4.2.1.2
   L-Malate <=> Fumarate + H2O  (cytosol)
   Genes: ful:C4N20_15400 or ful:C4N20_15405

2. Complex_II (rxn30643_c), EC 1.3.5.1
   Succinate + Q <=> QH2 + Fumarate  (cytosol)
   Genes: cts:Ctha_1260 or ful:C4N20_04560 or ful:C4N20_15530 or cpy:Cphy_3299 or fva:FV113G1_03730 or dau:Daud_1249 or caba:SBC2_75270 or ful:C4N20_15535 or abae:CL176_00560 or bbm:BN115_1558 or ful:C4N20_05175 or lng:BSQ50_03445 or cpaf:C6V80_06020 or bcir:C2I06_14410

3. Aconitate Hydratase (rxn33231_c), EC 4.2.1.3, 4.2.1.4
   Citrate <=> H2O + cis-Aconitate  (cytosol)
   Genes: hyf:DTO96_101282

4. Aconitate Hydratase, Cytoplasmic, Putative / Citrate Hydro-Lyase/Aconitase, Putative (rxn34304_c), EC 4.2.1.3
   cis-Aconitate + H2O <=> Isocitrate  (cytosol)
   Genes: hyf:DTO96_101282